Metabolic pathways - Gadus morhua (Atlantic cod) (part 6 of 11)
KEGG pathway gmh01100
Organism: Gadus morhua (Atlantic cod) (Eukaryotes > Animals > Fishes > other Teleostei)
Genes are placed on KEGG's reference pathway by orthology. The organism may not use every step.

Further reactions:
* 24-Methylenecholesterol <=> Campesterol. 24-Methylenecholesterol + NADPH + H+ <=> Campesterol + NADP+ (R07493, EC 1.3.1.-). Catalysed by Delta24-sterol reductase: dhcr24.
* (3S)-Citramalyl-CoA <=> Acetyl-CoA + Pyruvate (R00237, EC 4.1.3.25). Catalysed by (S)-citramalyl-CoA lyase: clybl (115533295).
* OPC8-CoA <=> trans-2-Enoyl-OPC8-CoA. OPC8-CoA + FAD <=> trans-2-Enoyl-OPC8-CoA + FADH2 (R07888, EC 1.3.3.6). Catalysed by acyl-CoA oxidase: acox3, acox1.
* 3-Oxo-OPC8-CoA <=> OPC6-CoA. OPC6-CoA + Acetyl-CoA <=> CoA + 3-Oxo-OPC8-CoA (R07891, EC 2.3.1.16). Catalysed by acetyl-CoA acyltransferase 1: acaa1.
* OPC6-CoA <=> trans-2-Enoyl-OPC6-CoA. OPC6-CoA + FAD <=> trans-2-Enoyl-OPC6-CoA + FADH2 (R07892, EC 1.3.3.6). Catalysed by acyl-CoA oxidase: acox3, acox1.
* 3-Oxo-OPC6-CoA <=> OPC4-CoA. OPC4-CoA + Acetyl-CoA <=> CoA + 3-Oxo-OPC6-CoA (R07895, EC 2.3.1.16). Catalysed by acetyl-CoA acyltransferase 1: acaa1.
* OPC4-CoA <=> trans-2-Enoyl-OPC4-CoA. OPC4-CoA + FAD <=> trans-2-Enoyl-OPC4-CoA + FADH2 (R07896, EC 1.3.3.6). Catalysed by acyl-CoA oxidase: acox3, acox1.
* 3-Oxo-OPC4-CoA <=> (+)-7-Isojasmonic acid CoA. (+)-7-Isojasmonic acid CoA + Acetyl-CoA <=> CoA + 3-Oxo-OPC4-CoA (R07899, EC 2.3.1.16). Catalysed by acetyl-CoA acyltransferase 1: acaa1.
* Pyruvate <=> Oxaloacetate. ATP + Pyruvate + HCO3- <=> ADP + Orthophosphate + Oxaloacetate (R00344, EC 6.4.1.1). Catalysed by pyruvate carboxylase: pc (115529545).
* Citrate <=> Acetyl-CoA. ATP + Citrate + CoA <=> ADP + Orthophosphate + Acetyl-CoA + Oxaloacetate (R00352, EC 2.3.3.8). Catalysed by ATP citrate (pro-S)-lyase: 115531001, aclya (115535638).
* (2S)-Ethylmalonyl-CoA <=> (2R)-Ethylmalonyl-CoA (R09979, EC 5.1.99.1). Catalysed by methylmalonyl-CoA/ethylmalonyl-CoA epimerase: mcee.
* D-Erythrose 4-phosphate + Glycerone phosphate <=> Sedoheptulose 1,7-bisphosphate. Sedoheptulose 1,7-bisphosphate <=> Glycerone phosphate + D-Erythrose 4-phosphate (R01829, EC 4.1.2.13). Catalysed by fructose-bisphosphate aldolase, class I: 115531475, aldoa, aldocb, aldob, aldoca.
* 3-Methyl-2-oxobutanoic acid <=> L-Valine. L-Valine + 2-Oxoglutarate <=> 3-Methyl-2-oxobutanoic acid + L-Glutamate (R01214, EC 2.6.1.42). Catalysed by branched-chain amino acid aminotransferase: bcat2.
* (S)-3-Methyl-2-oxopentanoic acid <=> L-Isoleucine. L-Isoleucine + 2-Oxoglutarate <=> (S)-3-Methyl-2-oxopentanoic acid + L-Glutamate (R02199, EC 2.6.1.42). Catalysed by branched-chain amino acid aminotransferase: bcat2.
* D-Glycerate <=> 2-Phospho-D-glycerate. D-Glycerate + ATP <=> 2-Phospho-D-glycerate + ADP (R08572, EC 2.7.1.165). Catalysed by glycerate 2-kinase: glyctk (115557007).
* Malonyl-[acp] methyl ester <=> 3-Ketoglutaryl-[acp] methyl ester. Malonyl-[acp] methyl ester + Malonyl-[acyl-carrier protein] <=> 3-Ketoglutaryl-[acp] methyl ester + CO2 + Acyl-carrier protein (R10115, EC 2.3.1.179). Catalysed by 3-oxoacyl-[acyl-carrier-protein] synthase II: oxsm.
* Glutaryl-[acp] methyl ester <=> 3-Ketopimeloyl-[acp] methyl ester. Glutaryl-[acp] methyl ester + Malonyl-[acyl-carrier protein] <=> 3-Ketopimeloyl-[acp] methyl ester + CO2 + Acyl-carrier protein (R10119, EC 2.3.1.179). Catalysed by 3-oxoacyl-[acyl-carrier-protein] synthase II: oxsm.
* alpha-D-Sedoheptulopyranose 7-phosphate <=> 2-epi-5-epi-Valiolone. alpha-D-Sedoheptulopyranose 7-phosphate <=> 2-epi-5-epi-Valiolone + Orthophosphate (R10937, EC 4.2.3.152). Catalysed by 2-epi-5-epi-valiolone synthase: eevs (115557688).
* Dodecanoyl-[acyl-carrier protein] <=> Dodecanoic acid. Dodecanoyl-[acyl-carrier protein] + H2O <=> Acyl-carrier protein + Dodecanoic acid (R04014, EC 3.1.2.21). Catalysed by medium-chain acyl-[acyl-carrier-protein] hydrolase: olah (115535675).
* Uridine <=> alpha-D-Ribose 1-phosphate. Uridine + Orthophosphate <=> Uracil + alpha-D-Ribose 1-phosphate (R01876, EC 2.4.2.3). Catalysed by uridine phosphorylase: upp2 (115533172), upp1 (115554449).
* Riboflavin <=> FMN. ATP + Riboflavin <=> ADP + FMN (R00549, EC 2.7.1.26). Catalysed by riboflavin kinase: rfk (115557074).
* FMN <=> FAD. ATP + FMN <=> Diphosphate + FAD (R00161, EC 2.7.7.2). Catalysed by FAD synthetase: flad1 (115554247).
* L-Cystathionine <=> L-Homocysteine. L-Cystathionine + H2O <=> L-Homocysteine + Ammonia + Pyruvate (R01286, EC 4.4.1.13). Catalysed by kynurenine---oxoglutarate transaminase / cysteine-S-conjugate beta-lyase / glutamine---phenylpyruvate transaminase: kyat1 (115532075), 115538464.
* L-Homocysteine <=> L-Methionine. 5-Methyltetrahydrofolate + L-Homocysteine <=> Tetrahydrofolate + L-Methionine (R00946, EC 2.1.1.13). Catalysed by 5-methyltetrahydrofolate--homocysteine methyltransferase: mtr (115531261).
* Cob(II)yrinate a,c diamide <=> Adenosyl cobyrinate a,c diamide. 2 ATP + 2 Cob(II)yrinate a,c diamide + [Reduced NADPH---hemoprotein reductase] <=> 2 Triphosphate + 2 Adenosyl cobyrinate a,c diamide + [Oxidized NADPH---hemoprotein reductase] (R12184, EC 2.5.1.17). Catalysed by cob(I)alamin adenosyltransferase: mmab (115554320).
* 5-Carboxy-2-pentenoyl-CoA <=> (3S)-3-Hydroxyadipyl-CoA. 5-Carboxy-2-pentenoyl-CoA + H2O <=> (3S)-3-Hydroxyadipyl-CoA (R06942, EC 4.2.1.17). Catalysed by enoyl-CoA hydratase: echs1; enoyl-CoA hydratase / 3-hydroxyacyl-CoA dehydrogenase / 3,2-trans-enoyl-CoA isomerase: ehhadh; enoyl-CoA hydratase / long-chain 3-hydroxyacyl-CoA dehydrogenase: hadhab.
* (3S)-3-Hydroxyadipyl-CoA <=> 3-Oxoadipyl-CoA. (3S)-3-Hydroxyadipyl-CoA + NAD+ <=> 3-Oxoadipyl-CoA + NADH + H+ (R06941, EC 1.1.1.35). Catalysed by 3-hydroxyacyl-CoA dehydrogenase: hadh; enoyl-CoA hydratase / 3-hydroxyacyl-CoA dehydrogenase / 3,2-trans-enoyl-CoA isomerase: ehhadh.
* D-Fructose 6-phosphate <=> D-Mannose 6-phosphate. D-Mannose 6-phosphate <=> D-Fructose 6-phosphate (R00772, EC 5.3.1.8). Catalysed by mannose-6-phosphate isomerase: mpi (115551037).
* L-Galactose <=> L-Galactono-1,4-lactone. L-Galactose + NAD+ <=> L-Galactono-1,4-lactone + NADH + H+ (R07675, EC 1.1.1.122). Catalysed by D-threo-aldose 1-dehydrogenase: hsd17b14 (115530929).
* Oxaloacetate <=> L-Aspartate. L-Aspartate + 2-Oxoglutarate <=> Oxaloacetate + L-Glutamate (R00355, EC 2.6.1.1). Catalysed by aspartate aminotransferase, cytoplasmic: 115540604, got1l1, got1; aspartate aminotransferase, mitochondrial: got2b.
* Glycine <=> 5-Aminolevulinate. Succinyl-CoA + Glycine <=> 5-Aminolevulinate + CoA + CO2 (R00830, EC 2.3.1.37). Catalysed by 5-aminolevulinate synthase: alas2 (115541045), 115544160, alas1 (115557203).
* L-Glutamate <=> N-Acetyl-L-glutamate. Acetyl-CoA + L-Glutamate <=> CoA + N-Acetyl-L-glutamate (R00259, EC 2.3.1.1). Catalysed by N-acetylglutamate synthase: nags (115531514).
* 7,8-Dihydroneopterin 3'-triphosphate <=> 6-Carboxy-5,6,7,8-tetrahydropterin. 7,8-Dihydroneopterin 3'-triphosphate + H2O <=> 6-Carboxy-5,6,7,8-tetrahydropterin + Acetaldehyde + Triphosphate (R09959, EC 4.1.2.50). Catalysed by 6-pyruvoyltetrahydropterin/6-carboxytetrahydropterin synthase: pts.
* Acetate <=> Acetyl-CoA. ATP + Acetate + CoA <=> AMP + Diphosphate + Acetyl-CoA (R00235, EC 6.2.1.1). Catalysed by acetyl-CoA synthetase: acss2 (115547171), acss2l (115548336), acss1 (115559666).
* 2-Oxo-3-hydroxy-4-phosphobutanoate <=> O-Phospho-4-hydroxy-L-threonine. O-Phospho-4-hydroxy-L-threonine + 2-Oxoglutarate <=> 2-Oxo-3-hydroxy-4-phosphobutanoate + L-Glutamate (R05085, EC 2.6.1.52). Catalysed by phosphoserine aminotransferase: psat1.
* Pyridoxine phosphate <=> Pyridoxal phosphate. Pyridoxine phosphate + Oxygen <=> Hydrogen peroxide + Pyridoxal phosphate (R00278, EC 1.4.3.5). Catalysed by pyridoxamine 5'-phosphate oxidase: pnpo (115531043).
* Thiamine <=> Thiamin diphosphate. ATP + Thiamine <=> AMP + Thiamin diphosphate (R00619, EC 2.7.6.2). Catalysed by thiamine pyrophosphokinase: tpk1 (115537068).
* L-Tryptophan <=> Tryptamine. L-Tryptophan <=> Tryptamine + CO2 (R00685, EC 4.1.1.105, 4.1.1.28). Catalysed by aromatic-L-amino-acid/L-tryptophan decarboxylase: 115554234.
* L-Threonine <=> 2-Oxobutanoate. L-Threonine <=> 2-Oxobutanoate + Ammonia (R00996, EC 4.3.1.19). Catalysed by threonine dehydratase: 115560485.
* L-Tyrosine <=> Tyramine. L-Tyrosine <=> Tyramine + CO2 (R00736, EC 4.1.1.28). Catalysed by aromatic-L-amino-acid/L-tryptophan decarboxylase: 115554234.
* Ammonia <=> L-Glutamine. ATP + L-Glutamate + Ammonia <=> ADP + Orthophosphate + L-Glutamine (R00253, EC 6.3.1.2). Catalysed by glutamine synthetase: glulb (115556046).
* (2R)-3-Sulfolactate <=> 3-Sulfopyruvate. (2R)-3-Sulfolactate + NAD+ <=> 3-Sulfopyruvate + NADH + H+ (R07136, EC 1.1.1.37). Catalysed by malate dehydrogenase: 115540949, mdh1ab.
* N-Acetylornithine <=> L-Ornithine. N-Acetylornithine + H2O <=> Acetate + L-Ornithine (R00669, EC 3.5.1.14). Catalysed by aminoacylase: acy1 (115539146).
* L-Aspartate <=> beta-Alanine. L-Aspartate <=> beta-Alanine + CO2 (R00489, EC 4.1.1.15). Catalysed by glutamate decarboxylase: gad3.
* Acetoacetate <=> (R)-3-Hydroxybutanoate. (R)-3-Hydroxybutanoate + NAD+ <=> Acetoacetate + NADH + H+ (R01361, EC 1.1.1.30). Catalysed by 3-hydroxybutyrate dehydrogenase: bdh1 (115537554).
* 3-Aminopropanal <=> beta-Alanine. 3-Aminopropanal + NAD+ + H2O <=> beta-Alanine + NADH + H+ (R00904, EC 1.2.1.3). Catalysed by aldehyde dehydrogenase family 9 member A1: aldh9a1b, aldh9a1a.1; aldehyde dehydrogenase family 7 member A1: aldh7a1.
* dTDP-glucose <=> dTDP-4-oxo-6-deoxy-D-glucose. dTDP-glucose <=> dTDP-4-oxo-6-deoxy-D-glucose + H2O (R06513, EC 4.2.1.46). Catalysed by dTDP-glucose 4,6-dehydratase: tgds (115546503).
* N-Acetyl-alpha-D-galactosamine 1-phosphate <=> UDP-N-acetyl-D-galactosamine. UTP + N-Acetyl-alpha-D-galactosamine 1-phosphate <=> Diphosphate + UDP-N-acetyl-D-galactosamine (R10183, EC 2.7.7.83). Catalysed by UDP-N-acetylglucosamine/UDP-N-acetylgalactosamine diphosphorylase: uap1l1, uap1.
* Glycerone <=> Glycerone phosphate. ATP + Glycerone <=> ADP + Glycerone phosphate (R01011, EC 2.7.1.29). Catalysed by triose/dihydroxyacetone kinase / FAD-AMP lyase (cyclizing): tkfc (115529145).
* (S)-Malate <=> Pyruvate + CO2. (S)-Malate + NADP+ <=> Pyruvate + CO2 + NADPH + H+ (R00216, EC 1.1.1.40). Catalysed by malate dehydrogenase (oxaloacetate-decarboxylating)(NADP+): me3 (115532791), me1 (115553742).
* Sulfate <=> Adenylyl sulfate. ATP + Sulfate <=> Diphosphate + Adenylyl sulfate (R00529, EC 2.7.7.4). Catalysed by 3'-phosphoadenosine 5'-phosphosulfate synthase: papss1 (115540347), 115559783.
* Adenylyl sulfate <=> 3'-Phosphoadenylyl sulfate. ATP + Adenylyl sulfate <=> ADP + 3'-Phosphoadenylyl sulfate (R00509, EC 2.7.1.25). Catalysed by 3'-phosphoadenosine 5'-phosphosulfate synthase: papss1, 115559783.
* L-Ornithine <=> L-Glutamate 5-semialdehyde. L-Ornithine + 2-Oxoglutarate <=> L-Glutamate 5-semialdehyde + L-Glutamate (R00667, EC 2.6.1.13). Catalysed by ornithine--oxo-acid transaminase: oat (115531115).
* Phenylpyruvate <=> L-Phenylalanine. L-Phenylalanine + 2-Oxoglutarate <=> Phenylpyruvate + L-Glutamate (R00694, EC 2.6.1.1, 2.6.1.5). Catalysed by tyrosine aminotransferase: tat; aspartate aminotransferase, cytoplasmic: 115540604, got1l1, got1; aspartate aminotransferase, mitochondrial: got2b.
* Phosphatidylserine <=> Phosphatidylethanolamine. Phosphatidylserine <=> Phosphatidylethanolamine + CO2 (R02055, EC 4.1.1.65). Catalysed by phosphatidylserine decarboxylase: pisd (115532251).
* L-Glutamate 5-semialdehyde <=> L-Glutamate. L-Glutamate 5-semialdehyde + NADP+ + H2O <=> L-Glutamate + NADPH + H+ (R13148, EC 1.2.1.88). Catalysed by 1-pyrroline-5-carboxylate dehydrogenase: aldh4a1 (115556752).
* D-Mannose 6-phosphate <=> 3-Deoxy-D-glycero-D-galacto-non-2-ulopyranosonate 9-phosphate. Phosphoenolpyruvate + D-Mannose 6-phosphate + H2O <=> 3-Deoxy-D-glycero-D-galacto-non-2-ulopyranosonate 9-phosphate + Orthophosphate (R11439, EC 2.5.1.132). Catalysed by sialic acid synthase: nansa.
* 3-Deoxy-D-glycero-D-galacto-non-2-ulopyranosonate <=> CMP-3-deoxy-D-glycero-D-galacto-non-2-ulopyranosonate. CTP + 3-Deoxy-D-glycero-D-galacto-non-2-ulopyranosonate <=> Diphosphate + CMP-3-deoxy-D-glycero-D-galacto-non-2-ulopyranosonate (R11441, EC 2.7.7.92). Catalysed by N-acylneuraminate/3-deoxy-D-glycero-D-galacto-nononate cytidylyltransferase: cmasa.
* UDP-glucuronate <=> UDP-D-xylose. UDP-glucuronate <=> UDP-D-xylose + CO2 (R01384, EC 4.1.1.35). Catalysed by UDP-glucuronate decarboxylase: 115533281.
* L-Ornithine <=> Putrescine. L-Ornithine <=> Putrescine + CO2 (R00670, EC 4.1.1.17). Catalysed by ornithine decarboxylase: odc1 (115543922).
* Sphingosine 1-phosphate <=> Ethanolamine phosphate. Sphingosine 1-phosphate <=> Ethanolamine phosphate + Hexadecenal (R06516, EC 4.1.2.27). Catalysed by sphinganine-1-phosphate aldolase: sgpl1 (115560120).
* Lc3Cer <=> Paragloboside. UDP-D-galactose + Lc3Cer <=> UDP + Paragloboside (R05977, EC 2.4.1.275, 2.4.1.-). Catalysed by beta-1,4-galactosyltransferase 1: 115537512, b4galt1l; beta-1,4-galactosyltransferase 2: b4galt2; beta-1,4-galactosyltransferase 3: b4galt3, si:dkey-199f5.8; beta-1,4-galactosyltransferase 4: b4galt4 (115546657).
* L-Fucose 1-phosphate <=> GDP-L-fucose. GTP + L-Fucose 1-phosphate <=> Diphosphate + GDP-L-fucose (R01951, EC 2.7.7.30). Catalysed by fucose-1-phosphate guanylyltransferase: fpgt (115555292).
* Hexadecanoic acid <=> Palmitoyl-CoA. ATP + Hexadecanoic acid + CoA <=> AMP + Palmitoyl-CoA + Diphosphate (R01280, EC 6.2.1.3). Catalysed by long-chain-fatty-acid---CoA ligase: acsl5 (115531619); long-chain-fatty-acid---CoA ligase: 115554040, acsbg2 (115556205).
* Ubiquinone + NADH + H+ => Ubiquinol + NAD+. Ubiquinone + NADH + H+ + 4 H+ <=> Ubiquinol + NAD+ + 4 H+ (R11945, EC 7.1.1.2). Catalysed by NADH-ubiquinone oxidoreductase chain 1: ND1 (808449); NADH-ubiquinone oxidoreductase chain 3: ND3 (808452); NADH-ubiquinone oxidoreductase chain 4: ND4 (808450); NADH-ubiquinone oxidoreductase chain 4L: ND4L (808456); NADH-ubiquinone oxidoreductase chain 5: ND5 (808457); NADH-ubiquinone oxidoreductase chain 6: ND6 (808451); NADH dehydrogenase (ubiquinone) Fe-S protein 1: 115533475; NADH dehydrogenase (ubiquinone) Fe-S protein 2: ndufs2 (115529995); NADH dehydrogenase (ubiquinone) Fe-S protein 3: ndufs3 (115559257); NADH dehydrogenase (ubiquinone) Fe-S protein 7: ndufs7 (115555235); NADH dehydrogenase (ubiquinone) flavoprotein 1: ndufv1 (115536218), 115553957; NADH dehydrogenase (ubiquinone) flavoprotein 2: ndufv2 (115548337).
* Ubiquinone + Succinate <=> Ubiquinol + Fumarate (R13223, EC 1.3.5.1). Catalysed by succinate dehydrogenase (ubiquinone) flavoprotein subunit: sdha; succinate dehydrogenase (ubiquinone) iron-sulfur subunit: sdhb.
* D-Ribose 5-phosphate <=> 5-Phospho-alpha-D-ribose 1-diphosphate. ATP + D-Ribose 5-phosphate <=> AMP + 5-Phospho-alpha-D-ribose 1-diphosphate (R01049, EC 2.7.6.1). Catalysed by ribose-phosphate pyrophosphokinase: 115541793.
* (Glc)3 (GlcNAc)2 (Man)9 (PP-Dol)1 + Protein asparagine <=> Dolichyl diphosphate + (Glc)3 (GlcNAc)2 (Man)9 (Asn)1. Protein asparagine + G00008 <=> Dolichyl diphosphate + G00009 (R05976, EC 2.4.99.18). Catalysed by dolichyl-diphosphooligosaccharide---protein glycosyltransferase subunit 4: ost4 (115534058); dolichyl-diphosphooligosaccharide---protein glycosyltransferase: 115535710, 115553491; dolichyl-diphosphooligosaccharide---protein glycosyltransferase subunit 1 (ribophorin I): rpn1 (115556534); dolichyl-diphosphooligosaccharide---protein glycosyltransferase subunit 2 (ribophorin II): rpn2 (115556840); dolichyl-diphosphooligosaccharide---protein glycosyltransferase subunit DAD1/OST2: dad1 (115548885); dolichyl-diphosphooligosaccharide---protein glycosyltransferase subunit DDOST/WBP1: ddost (115547505).
* ADP + Orthophosphate <=> ATP + H2O. ATP + H2O <=> ADP + Orthophosphate (R00086, EC 3.6.1.15, 3.6.1.-). Catalysed by adenosinetriphosphatase: entpd2b (115532089); nucleoside-triphosphatase: ntpcr (115560227).
* Malonyl-[acyl-carrier protein] + Hexadecanoyl-[acp] <=> 3-Oxostearoyl-[acp]. Hexadecanoyl-[acp] + Malonyl-[acyl-carrier protein] <=> 3-Oxostearoyl-[acp] + Acyl-carrier protein + CO2 (R07762, EC 2.3.1.179, 2.3.1.199). Catalysed by 3-oxoacyl-[acyl-carrier-protein] synthase II: oxsm; elongation of very long chain fatty acids protein 6: 115559705.
* Octanoyl-[acp] <=> Octanoic acid. Octanoyl-[acp] + H2O <=> Acyl-carrier protein + Octanoic acid (R08157, EC 3.1.2.21). Catalysed by medium-chain acyl-[acyl-carrier-protein] hydrolase: olah.
* Decanoyl-[acp] <=> Decanoic acid. Decanoyl-[acp] + H2O <=> Acyl-carrier protein + Decanoic acid (R08158, EC 3.1.2.21). Catalysed by medium-chain acyl-[acyl-carrier-protein] hydrolase: olah.
* Tetradecanoyl-[acp] <=> Tetradecanoic acid. Tetradecanoyl-[acp] + H2O <=> Acyl-carrier protein + Tetradecanoic acid (R08159, EC 3.1.2.14). Catalysed by fatty acid synthase, animal type: fasn.
* Hexadecanoyl-[acp] <=> Hexadecanoic acid. Hexadecanoyl-[acp] + H2O <=> Acyl-carrier protein + Hexadecanoic acid (R01706, EC 2.3.1.85). Catalysed by fatty acid synthase, animal type: fasn.
* Hexadecanoic acid <=> Palmitoyl-CoA. Palmitoyl-CoA + H2O <=> CoA + Hexadecanoic acid (R01274, EC 3.1.2.2). Catalysed by acyl-coenzyme A thioesterase 7: acot7 (115546552).
* Links Retinyl palmitate and Hexadecanoic acid + Retinol. Retinyl palmitate + H2O <=> Retinol + Hexadecanoic acid (R02368, EC 3.1.1.-). Catalysed by patatin-like phospholipase domain-containing protein 4: pnpla4 (115547402).
* Retinol <=> Retinal. Retinol + NAD+ <=> Retinal + NADH + H+ (R02124, EC 1.1.1.1, 1.1.1.105). Catalysed by S-(hydroxymethyl)glutathione dehydrogenase / alcohol dehydrogenase: 115543781; all-trans-retinol dehydrogenase (NAD+): sdr16c5 (115549593).
* Retinal <=> Retinoate. Retinal + NAD+ + H2O <=> Retinoate + NADH + H+ (R02123, EC 1.2.1.36). Catalysed by retinal dehydrogenase: aldh1a1 (115546170), aldh1a2 (115558766), aldh1a3 (115559221).
* Retinoate <=> all-trans-4-Hydroxyretinoic acid. Retinoate + [Reduced NADPH---hemoprotein reductase] + Oxygen <=> all-trans-4-Hydroxyretinoic acid + [Oxidized NADPH---hemoprotein reductase] + H2O (R08392, EC 1.14.14.-). Catalysed by cytochrome P450 family 26 subfamily A: cyp26a1 (115531485); cytochrome P450 family 26 subfamily B: cyp26b1 (115529150); cytochrome P450 family 26 subfamily C: cyp26c1 (115560356).
* Retinal <=> Retinoate. Retinal + Oxygen + H2O <=> Retinoate + Hydrogen peroxide (R02125, EC 1.2.3.1). Catalysed by aldehyde oxidase: aox6 (115542968).
* Links Retinyl ester and 11-cis-Retinol. Retinyl ester + H2O <=> 11-cis-Retinol + Fatty acid (R08388, EC 3.1.1.64). Catalysed by retinoid isomerohydrolase / lutein isomerase: rpe65a (115548274), 115555857.
* Retinol <=> Retinal. Retinol + NADP+ <=> Retinal + NADPH + H+ (R08379, EC 1.1.1.300, 1.1.1.-). Catalysed by dehydrogenase/reductase SDR family member 4: dhrs4 (115529683); retinol dehydrogenase 8: rdh8a (115535621), rdh8 (115539889); retinol dehydrogenase 10: 115557363; retinol dehydrogenase 13: rdh13 (115531453).
* CoA <=> Acyl-carrier protein. CoA + Apo-[acyl-carrier protein] <=> Adenosine 3',5'-bisphosphate + Acyl-carrier protein (R01625, EC 2.7.8.-). Catalysed by 4'-phosphopantetheinyl transferase: aasdhppt (115561444).
* Acetyl-CoA <=> Malonyl-CoA. Malonyl-CoA <=> Acetyl-CoA + CO2 (R00233, EC 4.1.1.9). Catalysed by malonyl-CoA decarboxylase: mlycd (115551506).
* Malonyl-CoA <=> Very-long-chain 3-oxoacyl-CoA. Very-long-chain acyl-CoA + Malonyl-CoA <=> Very-long-chain 3-oxoacyl-CoA + CO2 + CoA (R10825, EC 2.3.1.199). Catalysed by elongation of very long chain fatty acids protein 6: 115559705; elongation of very long chain fatty acids protein 5: elovl5 (115559887); elongation of very long chain fatty acids protein 4: 115555308; elongation of very long chain fatty acids protein 7: elovl7a (115545212).
* Acetoacetyl-CoA <=> Acetoacetate. Succinyl-CoA + Acetoacetate <=> Succinate + Acetoacetyl-CoA (R00410, EC 2.8.3.5). Catalysed by 3-oxoacid CoA-transferase: oxct1a (115545570).
* Acetoacetyl-CoA <=> Acetoacetate. ATP + Acetoacetate + CoA <=> AMP + Diphosphate + Acetoacetyl-CoA (R01357, EC 6.2.1.16). Catalysed by acetoacetyl-CoA synthetase: aacs (115545686).
* Cholesterol <=> Cholesterol sulfate. Cholesterol + Sulfate <=> Cholesterol sulfate + H2O (R08941, EC 3.1.6.2). Catalysed by steryl-sulfatase: sts (115547401).
* Cholesterol <=> Cholesterol sulfate. Cholesterol + 3'-Phosphoadenylyl sulfate <=> Cholesterol sulfate + Adenosine 3',5'-bisphosphate (R08977, EC 2.8.2.2). Catalysed by alcohol sulfotransferase: 115531231, 115531232, 115531239.
* Cholesterol <=> 7-Dehydrocholesterol. Cholesterol + Oxygen + NADH + H+ <=> 7-Dehydrocholesterol + NAD+ + 2 H2O (R11007, EC 1.14.19.21). Catalysed by cholesterol 7-desaturase: 115532452.
* Cholesterol <=> 7-Dehydrocholesterol. Cholesterol + Oxygen + NADPH + H+ <=> 7-Dehydrocholesterol + NADP+ + 2 H2O (R11008, EC 1.14.19.21). Catalysed by cholesterol 7-desaturase: 115532452.
* Episterol <=> 5,7,24(28)-Ergostatrienol. Episterol + 2 Ferrocytochrome b5 + Oxygen + 2 H+ <=> 5,7,24(28)-Ergostatrienol + 2 Ferricytochrome b5 + 2 H2O (R07505). Catalysed by Delta7-sterol 5-desaturase: sc5d, 115551301.
* 24-Methylenecholesterol <=> 24-epi-Campesterol. 24-Methylenecholesterol + NADPH + H+ <=> 24-epi-Campesterol + NADP+ (R11096, EC 1.3.1.-). Catalysed by Delta24-sterol reductase: dhcr24.
* beta-Alanine <=> beta-Alanyl-L-lysine. ATP + L-Lysine + beta-Alanine <=> ADP + Orthophosphate + beta-Alanyl-L-lysine (R00910, EC 6.3.2.11). Catalysed by carnosine synthase: carns1 (115552012).
* beta-Alanine <=> Carnosine. ATP + L-Histidine + beta-Alanine <=> ADP + Orthophosphate + Carnosine (R01164, EC 6.3.2.11). Catalysed by carnosine synthase: carns1.
* Carnosine <=> beta-Alanyl-N(pi)-methyl-L-histidine. S-Adenosyl-L-methionine + Carnosine <=> S-Adenosyl-L-homocysteine + beta-Alanyl-N(pi)-methyl-L-histidine (R02144, EC 2.1.1.22). Catalysed by carnosine N-methyltransferase: carnmt1 (115553728).
* beta-Alanine <=> Carnosine. Carnosine + H2O <=> beta-Alanine + L-Histidine (R01166, EC 3.4.13.18). Catalysed by cytosolic nonspecific dipeptidase: 115536310, 115536312, 115536313, 115536314, 115536316.
* beta-Alanine + N(pi)-Methyl-L-histidine <=> beta-Alanyl-N(pi)-methyl-L-histidine. ATP + N(pi)-Methyl-L-histidine + beta-Alanine <=> ADP + Orthophosphate + beta-Alanyl-N(pi)-methyl-L-histidine (R03286, EC 6.3.2.11). Catalysed by carnosine synthase: carns1.
* 3-Oxopropanoate <=> beta-Alanine. beta-Alanine + 2-Oxoglutarate <=> 3-Oxopropanoate + L-Glutamate (R00908, EC 2.6.1.19). Catalysed by 4-aminobutyrate aminotransferase / (S)-3-amino-2-methylpropionate transaminase: abat.
* Propanoyl-CoA <=> (S)-Methylmalonyl-CoA. (S)-Methylmalonyl-CoA <=> Propanoyl-CoA + CO2 (R00923, EC 4.1.1.-). Catalysed by ethylmalonyl-CoA/methylmalonyl-CoA decarboxylase: echdc1 (115554554).
* Methylmalonate <=> (R)-Methylmalonyl-CoA. Methylmalonate + CoA + ATP <=> (R)-Methylmalonyl-CoA + AMP + Diphosphate (R03383, EC 6.2.1.-). Catalysed by malonyl-CoA/methylmalonyl-CoA synthetase: acsf3 (115558772).
* Propanoyl-CoA <=> 2-Methylacetoacetyl-CoA. Propanoyl-CoA + Acetyl-CoA <=> CoA + 2-Methylacetoacetyl-CoA (R00927, EC 2.3.1.16). Catalysed by acetyl-CoA acyltransferase 2: acaa2; acetyl-CoA acyltransferase: hadhb; acetyl-CoA acyltransferase 1: acaa1.
* Propanoyl-CoA <=> Enzyme N6-(S-propyldihydrolipoyl)lysine. Propanoyl-CoA + Enzyme N6-(dihydrolipoyl)lysine <=> CoA + Enzyme N6-(S-propyldihydrolipoyl)lysine (R10998, EC 2.3.1.168). Catalysed by 2-oxoisovalerate dehydrogenase E2 component (dihydrolipoyl transacylase): dbt.
* 2,5-Dichloro-4-oxohex-2-enedioate <=> 2,5-Dichloro-carboxymethylenebut-2-en-4-olide. 2,5-Dichloro-carboxymethylenebut-2-en-4-olide + H2O <=> 2,5-Dichloro-4-oxohex-2-enedioate (R06835, EC 3.1.1.45). Catalysed by carboxymethylenebutenolidase: cmbl (115536857).
* L-Glutamate <=> L-Glutamine. L-Glutamine + H2O <=> L-Glutamate + Ammonia (R00256, EC 3.5.1.2, 6.3.5.5). Catalysed by glutaminase: 115533225, 115546147; carbamoyl-phosphate synthase / aspartate carbamoyltransferase / dihydroorotase: cad.
* 2-Oxoglutaramate <=> 2-Oxoglutarate. 2-Oxoglutaramate + H2O <=> 2-Oxoglutarate + Ammonia (R00269, EC 3.5.1.3). Catalysed by omega-amidase: nit2 (115555614).
* L-Glutamate <=> (S)-1-Pyrroline-5-carboxylate. (S)-1-Pyrroline-5-carboxylate + NAD+ + 2 H2O <=> L-Glutamate + NADH + H+ (R00707, EC 1.2.1.88). Catalysed by 1-pyrroline-5-carboxylate dehydrogenase: aldh4a1.
* Glycine + 2-Oxoglutarate <=> Glyoxylate + L-Glutamate. Glycine + H2O + Oxygen <=> Glyoxylate + Ammonia + Hydrogen peroxide (R00366, EC 1.4.3.3). Catalysed by D-amino-acid oxidase: dao (115557692).
* Glyoxylate <=> Glycolate. Glycolate + NADP+ <=> Glyoxylate + NADPH + H+ (R00465, EC 1.1.1.79). Catalysed by glyoxylate/hydroxypyruvate reductase: grhprb, grhpra.
* Glyoxylate <=> (4R)-4-Hydroxy-2-oxoglutarate. (4R)-4-Hydroxy-2-oxoglutarate <=> Pyruvate + Glyoxylate (R00471, EC 4.1.3.16). Catalysed by 4-hydroxy-2-oxoglutarate aldolase: hoga1 (115540262).
* (4R)-4-Hydroxy-2-oxoglutarate <=> L-erythro-4-Hydroxyglutamate. L-erythro-4-Hydroxyglutamate + 2-Oxoglutarate <=> (4R)-4-Hydroxy-2-oxoglutarate + L-Glutamate (R05052, EC 2.6.1.1). Catalysed by aspartate aminotransferase, cytoplasmic: 115540604, got1l1, got1; aspartate aminotransferase, mitochondrial: got2b.
* L-erythro-4-Hydroxyglutamate <=> L-1-Pyrroline-3-hydroxy-5-carboxylate. L-1-Pyrroline-3-hydroxy-5-carboxylate + NAD+ + 2 H2O <=> L-erythro-4-Hydroxyglutamate + NADH + H+ (R04444, EC 1.2.1.88). Catalysed by 1-pyrroline-5-carboxylate dehydrogenase: aldh4a1.
* L-erythro-4-Hydroxyglutamate <=> L-1-Pyrroline-3-hydroxy-5-carboxylate. L-1-Pyrroline-3-hydroxy-5-carboxylate + NADP+ + 2 H2O <=> L-erythro-4-Hydroxyglutamate + NADPH + H+ (R04445, EC 1.2.1.88). Catalysed by 1-pyrroline-5-carboxylate dehydrogenase: aldh4a1.
* L-erythro-4-Hydroxyglutamate <=> L-4-Hydroxyglutamate semialdehyde. L-erythro-4-Hydroxyglutamate + NADH + H+ <=> L-4-Hydroxyglutamate semialdehyde + NAD+ + H2O (R05051, EC 1.2.1.88). Catalysed by 1-pyrroline-5-carboxylate dehydrogenase: aldh4a1.
* L-Serine + Glyoxylate <=> Glycine + Hydroxypyruvate. L-Serine + Pyruvate <=> Hydroxypyruvate + L-Alanine (R00585, EC 2.6.1.51). Catalysed by alanine-glyoxylate transaminase / serine-glyoxylate transaminase / serine-pyruvate transaminase: agxtb.
* Pyridoxine <=> Pyridoxine phosphate. ATP + Pyridoxine <=> ADP + Pyridoxine phosphate (R01909, EC 2.7.1.35). Catalysed by pyridoxine kinase: 115533540.
* Pyridoxine <=> Pyridoxine phosphate. Pyridoxine + Orthophosphate <=> Pyridoxine phosphate + H2O (R01911, EC 3.1.3.74). Catalysed by pyridoxal phosphatase: pdxp (115545566); pyridoxal phosphate phosphatase PHOSPHO2: phospho2 (115558350).
* Hydroxypyruvate <=> 2-Hydroxy-3-oxopropanoate (R01394, EC 5.3.1.22). Catalysed by hydroxypyruvate isomerase: hyi (115556326).
* Glycine <=> L-2-Amino-3-oxobutanoic acid. Acetyl-CoA + Glycine <=> CoA + L-2-Amino-3-oxobutanoic acid (R00371, EC 2.3.1.29). Catalysed by glycine C-acetyltransferase: gcat (115538012).
* Glycine <=> L-Threonine. L-Threonine <=> Glycine + Acetaldehyde (R00751, EC 4.1.2.48). Catalysed by threonine aldolase: tha1 (115530655).
* L-Aspartate <=> N-Acetyl-L-aspartate. Acetyl-CoA + L-Aspartate <=> CoA + N-Acetyl-L-aspartate (R00487, EC 2.3.1.17). Catalysed by aspartate N-acetyltransferase: aspnat (115529720).
* L-Aspartate <=> N-Acetyl-L-aspartate. N-Acetyl-L-aspartate + H2O <=> Acetate + L-Aspartate (R00488, EC 3.5.1.15). Catalysed by aspartoacylase: aspa (115546809).
* D-Aspartate <=> Oxaloacetate. D-Aspartate + H2O + Oxygen <=> Oxaloacetate + Ammonia + Hydrogen peroxide (R00359, EC 1.4.3.1). Catalysed by D-aspartate oxidase: ddo (115543533).
* Acetate <=> Acetyl adenylate. ATP + Acetate <=> Diphosphate + Acetyl adenylate (R00316, EC 6.2.1.1). Catalysed by acetyl-CoA synthetase: acss2, acss2l, acss1.
* Acetyl adenylate <=> Acetyl-CoA. Acetyl adenylate + CoA <=> AMP + Acetyl-CoA (R00236, EC 6.2.1.1). Catalysed by acetyl-CoA synthetase: acss2, acss2l, acss1.
* Acetaldehyde <=> Acetate. Acetaldehyde + NAD+ + H2O <=> Acetate + NADH + H+ (R00710, EC 1.2.1.3). Catalysed by aldehyde dehydrogenase family 9 member A1: aldh9a1b, aldh9a1a.1; aldehyde dehydrogenase family 7 member A1: aldh7a1.
* Pyruvate <=> (R)-Lactate. (R)-Lactate + 2 Ferricytochrome c <=> Pyruvate + 2 Ferrocytochrome c + 2 H+ (R00197, EC 1.1.2.4). Catalysed by D-lactate dehydrogenase (cytochrome): ldhd (115550984).
* Acetyl phosphate <=> Acetate. Acetyl phosphate + H2O <=> Acetate + Orthophosphate (R00317, EC 3.6.1.7). Catalysed by acylphosphatase: 115540092, acyp1 (115543770).
* Pyruvate <=> Acetyl-CoA. Pyruvate + CoA + NAD+ <=> Acetyl-CoA + CO2 + NADH + H+ (R00209, EC 1.2.1.104). Catalysed by pyruvate dehydrogenase E1 component subunit beta: pdhb (115557480); dihydrolipoyl dehydrogenase: dld; pyruvate dehydrogenase E2 component (dihydrolipoyllysine-residue acetyltransferase): dlat (115546446).
* Pyruvate <=> (S)-Lactate. (S)-Lactate + NAD+ <=> Pyruvate + NADH + H+ (R00703, EC 1.1.1.27). Catalysed by L-lactate dehydrogenase: ldhbb (115550664).
* Pyruvate <=> L-Cysteine. L-Cysteine + H2O <=> Hydrogen sulfide + Pyruvate + Ammonia (R00782, EC 4.4.1.1, 4.4.1.13). Catalysed by kynurenine---oxoglutarate transaminase / cysteine-S-conjugate beta-lyase / glutamine---phenylpyruvate transaminase: kyat1, 115538464; cystathionine gamma-lyase: cth.
* L-Cystine <=> Thiocysteine. L-Cystine + H2O <=> Pyruvate + Ammonia + Thiocysteine (R02408, EC 4.4.1.1, 4.4.1.13). Catalysed by kynurenine---oxoglutarate transaminase / cysteine-S-conjugate beta-lyase / glutamine---phenylpyruvate transaminase: kyat1, 115538464; cystathionine gamma-lyase: cth.
* L-Cysteate <=> 3-Sulfopyruvate. L-Cysteate + 2-Oxoglutarate <=> 3-Sulfopyruvate + L-Glutamate (R02433, EC 2.6.1.1). Catalysed by aspartate aminotransferase, cytoplasmic: 115540604, got1l1, got1; aspartate aminotransferase, mitochondrial: got2b.
* Pyruvate <=> Mercaptopyruvate. Mercaptopyruvate + Thioredoxin <=> Hydrogen sulfide + Pyruvate + Thioredoxin disulfide (R03105, EC 2.8.1.2). Catalysed by thiosulfate/3-mercaptopyruvate sulfurtransferase: mpst (115538018).
* Mercaptopyruvate <=> L-Cysteine. L-Cysteine + 2-Oxoglutarate <=> Mercaptopyruvate + L-Glutamate (R00895, EC 2.6.1.3). Catalysed by cysteine transaminase: zgc:110843 (115552264).
* 3-Sulfinylpyruvate <=> 3-Sulfino-L-alanine. 3-Sulfino-L-alanine + 2-Oxoglutarate <=> 3-Sulfinylpyruvate + L-Glutamate (R02619, EC 2.6.1.1). Catalysed by aspartate aminotransferase, cytoplasmic: 115540604, got1l1, got1; aspartate aminotransferase, mitochondrial: got2b.
